MegaModel for ASV00081 from 2 GCFs (ModelSEED/ProjectNotebooks): Alternate Carbon Metabolism
Organism: an organism or community that the file does not name
34 reactions and 48 genes.
The model file names no subsystems; reactions are grouped by the subsystem or pathway that their identifiers have in BiGG, VMH, KEGG or MetaCyc, so a group may be only a fragment of its pathway.

1. arabinose-5-phosphate isomerase (A5PISO), EC 5.3.1.13
   D-ribulose 5-phosphate(2-) ⇌ D-Arabinose 5-phosphate  (cytosol)
   Genes: g.29550.CDS.2513

2. alcohol dehydrogenase (glycerol) (ALCD19), EC 1.1.1.1
   D-Glyceraldehyde + proton + Nicotinamide adenine dinucleotide - reduced ⇌ Glycerol + Nicotinamide adenine dinucleotide  (cytosol)
   Genes: g.29550.CDS.625

3. Glycerol Kinase (GLYK), EC 2.7.1.30
   ATP + Glycerol → ADP + Glycerol 3-phosphate + proton  (cytosol)
   Genes: g.29550.CDS.1039

4. glycerol-3-phosphate dehydrogenase (NADP) (G3PD2), EC 1.1.1.94
   Glycerol 3-phosphate + Nicotinamide adenine dinucleotide phosphate → Dihydroxyacetone phosphate + proton + Nicotinamide adenine dinucleotide phosphate - reduced  (cytosol)
   Genes: g.29550.CDS.1929 or g.29550.CDS.1929

5. Alkaline Phosphatase (ALKP), EC 3.1.3.1
   Dihydroxyacetone phosphate + Water → glycerone + hydrogenphosphate  (cytosol)
   Genes: g.29550.CDS.267 or g.29550.CDS.3062

6. Rhamnulose-1-phosphate aldolase (RMPA), EC 4.1.2.19
   L-Rhamnulose 1-phosphate ⇌ Dihydroxyacetone phosphate + (S)-lactaldehyde  (cytosol)
   Genes: g.29550.CDS.2050

7. lacaldehyde reductase (S-propane-1,2-diol forming) (LCARS), EC 1.1.1.77
   (S)-lactaldehyde + proton + Nicotinamide adenine dinucleotide - reduced ⇌ (S)-propane-1,2-diol + Nicotinamide adenine dinucleotide  (cytosol)
   Genes: g.29550.CDS.2287 or g.29550.CDS.2287

8. alcohol dehydrogenase (butanol) (ALCD4), EC 1.1.1.-
   butanol + Nicotinamide adenine dinucleotide ⇌ Butanal + proton + Nicotinamide adenine dinucleotide - reduced  (cytosol)
   Genes: g.29550.CDS.2230 and unknown gene

9. Amylomaltase (maltotriose) (AMALT1), EC 2.4.1.25
   Maltose + maltotriose → D-glucose + Maltotetraose  (cytosol)
   Genes: g.29550.CDS.2394

10. Amylomaltase (maltotetraose) (AMALT2), EC 2.4.1.25
   Maltose + Maltotetraose → maltopentaose + D-glucose  (cytosol)
   Genes: g.29550.CDS.2394

11. Amylomaltase (maltopentaose) (AMALT3), EC 2.4.1.25
   Maltose + maltopentaose → Maltohexaose + D-glucose  (cytosol)
   Genes: g.29550.CDS.2394

12. Amylomaltase (maltohexaose) (AMALT4), EC 2.4.1.25
   Maltose + Maltohexaose → maltoheptaose + D-glucose  (cytosol)
   Genes: g.29550.CDS.2394

13. Deoxyribokinase (DRBK), EC 2.7.1.15
   2-deoxy-D-ribose + ATP → 2-deoxy-D-ribose 5-phosphate(2-) + ADP + proton  (cytosol)
   Genes: g.29550.CDS.1846 or g.29550.CDS.1878

14. Glucosamine-6-Phosphate Deaminase (G6PDA), EC 3.5.99.6
   D-Glucosamine 6-phosphate + Water → D-Fructose 6-phosphate + Ammonium  (cytosol)
   Genes: g.29550.CDS.2862 or g.29550.CDS.2497

15. mannitol-1-phosphate 5-dehydrogenase (M1PD), EC 1.1.1.17
   D-Mannitol 1-phosphate + Nicotinamide adenine dinucleotide ⇌ D-Fructose 6-phosphate + proton + Nicotinamide adenine dinucleotide - reduced  (cytosol)
   Genes: g.29550.CDS.1868 or g.29550.CDS.1868

16. Mannose-6-Phosphate Isomerase (MAN6PI), EC 5.3.1.8
   D-Mannose 6-phosphate ⇌ D-Fructose 6-phosphate  (cytosol)
   Genes: g.29550.CDS.2017 or g.29550.CDS.696 or g.29550.CDS.124

17. a-galactosidase (melibiose) (GALS3), EC 3.2.1.22
   Melibiose + Water → D-Galactose + D-glucose  (cytosol)
   Genes: g.29550.CDS.2247

18. Hexokinase (D-Fructose:ATP) (HEX7), EC 2.7.1.1, 2.7.1.4
   D-Fructose + ATP → ADP + D-Fructose 6-phosphate + proton  (cytosol)

19. b-galactosidase (LACZ), EC 3.2.1.23
   Lactose + Water → D-Galactose + D-glucose  (cytosol)
   Genes: g.29550.CDS.2521 or g.29550.CDS.2942 or g.29550.CDS.1613 or g.29550.CDS.3271 or g.29550.CDS.2242 or g.29550.CDS.2722 or g.29550.CDS.2187 or g.29550.CDS.2187 or g.29550.CDS.2722 or g.29550.CDS.2242 or g.29550.CDS.3271 or g.29550.CDS.1613 or g.29550.CDS.2942 or g.29550.CDS.2521

20. maltose O-acetyltransferase (MALTATr), EC 2.3.1.79
   Acetyl-CoA + Maltose ⇌ Acetyl-maltose + Coenzyme A  (cytosol)
   Genes: g.29550.CDS.2100

21. methylmalonyl-CoA epimerase (MME), EC 5.1.99.1
   (R)-methylmalonyl-CoA(5-) ⇌ (S)-methylmalonyl-CoA(5-)  (cytosol)
   Genes: g.29550.CDS.1

22. Methylmalonyl Coenzyme A Decarboxylase (MMCD), EC 4.1.1.9
   (S)-methylmalonyl-CoA(5-) + proton → Propanoyl-CoA + Carbon dioxide  (cytosol)
   Genes: g.29550.CDS.854

23. 2-Oxobutanoate formate lyase (OBTFL), EC 2.3.1.54
   2-Oxobutanoate + Coenzyme A → Formate + Propanoyl-CoA  (cytosol)
   Genes: g.29550.CDS.1427 or g.29550.CDS.694 or g.29550.CDS.842

24. Phosphofructokinase (PFK_2), EC 2.7.1.11
   D-Tagatose 6-phosphate + ATP → D-Tagatose 1,6-biphosphate + ADP + proton  (cytosol)
   Genes: g.29550.CDS.581 or g.29550.CDS.1368 or g.29550.CDS.3163 or g.29550.CDS.2978

25. Phosphoglycolate Phosphatase (PGLYCP), EC 3.1.3.18
   2-phosphonatoglycolate(3-) + Water → glycolate + hydrogenphosphate  (cytosol)
   Genes: g.29550.CDS.1751 or g.29550.CDS.3186

26. Phosphoglucomutase (PGMT), EC 5.4.2.2, 5.4.2.5, 5.4.2.8
   D-Glucose 1-phosphate ⇌ D-Glucose 6-phosphate  (cytosol)
   Genes: g.29550.CDS.933 or g.29550.CDS.129

27. Phosphomannomutase (PMANM), EC 5.4.2.8
   D-Mannose 1-phosphate ⇌ D-Mannose 6-phosphate  (cytosol)
   Genes: g.29550.CDS.1744

28. Propionate kinase (PPAKr), EC 2.7.2.1
   Propanoyl phosphate + ADP ⇌ Propionate + ATP  (cytosol)
   Genes: g.29550.CDS.3212

29. Ribokinase (RBK), EC 2.7.1.15
   D-ribose + ATP → ADP + proton + alpha-D-Ribose 5-phosphate  (cytosol)
   Genes: g.29550.CDS.1846 or g.29550.CDS.1878

30. L-ribulokinase (L-ribulose) (RBK_L1), EC 2.7.1.16
   L-Ribulose + ATP → L-Ribulose 5-phosphate + ADP + proton  (cytosol)
   Genes: g.29550.CDS.1457

31. L-rhamnose isomerase (RMI), EC 5.3.1.14
   L-Rhamnose ⇌ L-Rhamnulose  (cytosol)
   Genes: g.29550.CDS.2984 or g.29550.CDS.2984

32. rhamnulokinase (RMK), EC 2.7.1.5
   ATP + L-Rhamnulose → L-Rhamnulose 1-phosphate + ADP + proton  (cytosol)
   Genes: g.29550.CDS.2840

33. Alpha, Alpha-Trehalase (TREH), EC 3.2.1.28
   Trehalose + Water → 2 D-glucose  (cytosol)
   Genes: g.29550.CDS.279 or g.29550.CDS.1314

34. UDPglucose 4-Epimerase (UDPG4E), EC 5.1.3.2
   UDPglucose ⇌ UDP-D-galactose(2-)  (cytosol)
   Genes: g.29550.CDS.2106